Path2Models BMID000000140216: Reactions with no subsystem (part 5 of 5)
Organism: Staphylococcus aureus (strain bovine RF122 / ET3-1)
634 reactions and 388 genes.

633. MNXR63593_i, EC 1.11.1.7
   hydrogen peroxide + 2 Betanidin <-> betanidin quinone + 2 H2O + Betanidin  (intracellular)
   Genes: MetaCyc_GJVS_556_MONOMER

634. MNXR63848_i, EC 3.2.1.26
   H2O + beta-D-fructofuranoside <-> beta-D-fructofuranose + beta-D-fructofuranoside  (intracellular)
   Genes: MetaCyc_GJVS_1984_MONOMER